glu_ana (SBRG/MetPath): Alanine and Aspartate Metabolism
Organism: Escherichia coli str. K-12 substr. MG1655
9 reactions and 12 genes.

reaction | equation | compartment | EC | gene rule | PMID
Alanine racemase | L-Alanine ⇌ D-Alanine | cytosol | 5.1.1.1 | dadX or alr | -
D-Amino acid dehydrogenase | D-Alanine + Flavin adenine dinucleotide oxidized + H2O → Flavin adenine dinucleotide reduced + Ammonium + Pyruvate | cytosol | 1.4.99.1 | dadA | -
L-alanine transaminase | 2-Oxoglutarate + L-Alanine ⇌ L-Glutamate + Pyruvate | cytosol | 2.6.1.2 | alaA or alaC | -
Aspartate transaminase | 2-Oxoglutarate + L-Aspartate ⇌ L-Glutamate + Oxaloacetate | cytosol | 2.6.1.1 | aspC | -
L-asparaginase | L-Asparagine + H2O → L-Aspartate + Ammonium | periplasm | 3.5.1.1, 3.5.1.38, 3.5.5.4 | ansB | -
L-asparaginase | L-Asparagine + H2O → L-Aspartate + Ammonium | cytosol | 3.5.1.1, 3.5.1.38, 3.5.5.4 | ansA or iaaA | -
Asparagine synthase (glutamine-hydrolysing) | L-Aspartate + ATP + L-Glutamine + H2O → AMP + L-Asparagine + L-Glutamate + H+ + Diphosphate | cytosol | 6.3.5.4 | asnB | -
Asparagine synthetase | L-Aspartate + ATP + Ammonium → AMP + L-Asparagine + H+ + Diphosphate | cytosol | 6.3.1.1, 6.3.5.4 | asnA | -
L-aspartase | L-Aspartate → Fumarate + Ammonium | cytosol | 4.3.1.1 | aspA | -

Genes: dadX, alr, alaA, alaC, ansA, iaaA, ansB, asnB, asnA, aspA, aspC, dadA